R_gnavus (DriesClose/Validation-PaRMMoSaHN): urea cycle
Organism: an organism or community that the file does not name
4 reactions and 4 genes.

1. Carbon-dioxide:ammonia ligase (ADP-forming,carbamate-phosphorylating) (rxn00113_c0), EC 6.3.4.16, 2.7.2.5
   H2O + CO2 + NH3 + 2 ATP → Phosphate + 3 H+ + 2 ADP + Carbamoylphosphate  (cytosol)
   Genes: BPNJPA_10590

2. Carbamoyl-phosphate:L-ornithine carbamoyltransferase (rxn01019_c0), EC 2.1.3.3
   Carbamoylphosphate + Ornithine → Phosphate + H+ + Citrulline  (cytosol)
   Genes: BPNJPA_14180

3. L-Citrulline:L-aspartate ligase (AMP-forming) (rxn01434_c0), EC 6.3.4.5
   ATP + L-Aspartate + Citrulline → PPi + 2 H+ + AMP + L-Argininosuccinate  (cytosol)
   Genes: BPNJPA_09945

4. 2-(Nomega-L-arginino)succinate arginine-lyase (fumarate-forming) (rxn00802_c0), EC 4.3.2.1
   L-Argininosuccinate ⇌ L-Arginine + Fumarate  (cytosol)
   Genes: BPNJPA_05030

Genes: BPNJPA_10590, BPNJPA_05030, BPNJPA_14180, BPNJPA_09945